Path2Models BMID000000140472: Retinol metabolism
Organism: Staphylococcus aureus (strain USA300 / TCH1516)
2 reactions and 2 genes.
The model assigns no subsystems; reactions are grouped by the KEGG pathway of their KEGG reaction, so a group may be only a fragment of its pathway. Arrows are two-way because the pipeline did not curate directions.

1. retinol:NAD+ oxidoreductase (MNXR4592_i), EC 1.1.1.1, 1.1.1.105
   H(+) + NADH(2-) + retinal <-> all-trans-retinol + NAD(+)  (intracellular)
   Genes: USA300HOU_0059 or USA300HOU_0610
   KEGG R02124

2. retinol: NADP+ oxidoreductase (MNXR4593_i), EC 1.1.1.-, 1.1.1.105, 1.1.1.300
   H(+) + retinal + NADPH <-> all-trans-retinol + NADP(+)  (intracellular)
   Genes: USA300HOU_0059 or USA300HOU_0610
   KEGG R08379

Genes: USA300HOU_0059, USA300HOU_0610